AGORA2 Staphylococcus aureus M1119: genome-scale metabolic model of Staphylococcus aureus M1119 (version 2.01)
AGORA2 reconstructs the metabolism of human-associated microbes: drafts from KBase/ModelSEED refined with the DEMETER pipeline (Heinken et al. 2023, PMID 36658342).

The model has 1409 reactions, 1171 metabolites and 827 genes. Metabolites by compartment: cytosol 1005, extracellular space 166.

Subsystems (reactions, genes):
- Transport, extracellular: 190, 147
- Exchange/demand reaction: 183, 112
- Glycerophospholipid metabolism: 160, 22
- Fatty acid synthesis: 124, 11
- Cell wall biosynthesis: 74, 33
- Nucleotide interconversion: 67, 30
- Valine, leucine, and isoleucine metabolism: 33, 26
- Glycolysis/gluconeogenesis: 33, 33
- Ubiquinone and other terpenoid-quinone biosynthesis: 24, 12
- Arginine and proline metabolism: 24, 25
- Folate metabolism: 24, 18
- Pyrimidine synthesis: 23, 14
- Pyruvate metabolism: 22, 26
- Glycine, serine, alanine, and threonine metabolism: 22, 23
- Citric acid cycle: 21, 21
- Pentose phosphate pathway: 20, 19
- Methionine and cysteine metabolism: 19, 20
- Peptide metabolism: 18, 3
- Histidine metabolism: 17, 16
- Reactions with no subsystem: 15, 20
- Vitamin B2 metabolism: 14, 13
- Aminosugar metabolism: 13, 16
- Thiamine metabolism: 12, 9
- Vitamin B12 metabolism: 11, 3
- CoA synthesis: 11, 10
- Purine synthesis: 11, 12
- Phenylalanine metabolism: 11, 11
- Purine catabolism: 10, 9
- Heme synthesis: 10, 10
- Pyrimidine catabolism: 10, 4
- NAD metabolism: 10, 8
- Galactose metabolism: 9, 6
- Tryptophan metabolism: 9, 14
- Fatty acid oxidation: 9, 8
- Lysine metabolism: 8, 8
- Alanine and aspartate metabolism: 8, 8
- Terpenoid backbone biosynthesis: 8, 5
- Drug metabolism: 7, 4
- Glutamate metabolism: 7, 8
- Glyoxylate and dicarboxylate metabolism: 7, 9
- Glutathione metabolism: 6, 4
- Urea cycle: 6, 7
- Cholesterol metabolism: 6, 5
- Fructose and mannose metabolism: 6, 6
- Propanoate metabolism: 5, 7
- Butanoate metabolism: 5, 5
- Squalene and cholesterol synthesis: 5, 5
- Starch and sucrose metabolism: 5, 3
- Unassigned: 5, 4
- Beta-alanine metabolism: 4, 3
- Nucleotide salvage pathway: 4, 4
- Biotin metabolism: 4, 5
- Pentose and glucuronate interconversions: 3, 3
- Tetrahydrobiopterin metabolism: 3, 2
- Naphthalene degradation: 3, 1
- Inositol phosphate metabolism: 3, 1
- Tyrosine metabolism: 3, 4
- ROS detoxification: 3, 8
- Polycyclic aromatic hydrocarbon degradation: 2, 1
- Vitamin B6 metabolism: 2, 3
- Aminobenzoate degradation: 2, 2
- Methane metabolism: 2, 2
- Oxidative phosphorylation: 2, 5
- tRNA Charging: 2, 2
- Nitrogen metabolism: 2, 1
- Sulfur metabolism: 2, 4
- Benzoate degradation: 1, 1
- Miscellaneous: 1, 0
- Selenoamino acid metabolism: 1, 1
- Biosynthesis of siderophore group nonribosomal peptides: 1, 1
- Lipoate metabolism: 1, 2
- Others: 1, 1